One subsystem of PlantCoreMetabolism v1.3.0 (NAMlab/PlantEd), a genome-scale metabolic model of an organism or community that the file does not name: 27 reactions.

1. FORMYLTHFDEFORMYL-RXN:Formyltetrahydrofolate deformylase, EC 3.5.1.10
   H2O + 10-FORMYL-THF → H+ + FORMATE + THF  (plastid)

2. GLYOHMETRANS-RXN:NIL, EC 2.1.2.1
   THF + SER ⇌ GLY + H2O + METHYLENE-THF  (plastid)

3. GLYOHMETRANS-RXN:NIL, EC 2.1.2.1
   SER + THF ⇌ METHYLENE-THF + GLY + H2O  (mitochondrion)

4. GCVMULTI-RXN:NIL
   THF + GLY + NAD → CARBON-DIOXIDE + AMMONIUM + METHYLENE-THF + NADH  (mitochondrion)

5. FORMYLTHFDEFORMYL-RXN:Formyltetrahydrofolate deformylase, EC 3.5.1.10
   10-FORMYL-THF + H2O → FORMATE + H+ + THF  (plastid)

6. GLYOHMETRANS-RXN:NIL, EC 2.1.2.1
   THF + SER ⇌ GLY + METHYLENE-THF + H2O  (plastid)

7. GLYOHMETRANS-RXN:NIL, EC 2.1.2.1
   SER + THF ⇌ METHYLENE-THF + GLY + H2O  (mitochondrion)

8. GCVMULTI-RXN:NIL
   THF + GLY + NAD → CARBON-DIOXIDE + AMMONIUM + METHYLENE-THF + NADH  (mitochondrion)

9. FORMYLTHFDEFORMYL-RXN:Formyltetrahydrofolate deformylase, EC 3.5.1.10
   10-FORMYL-THF + H2O → FORMATE + H+ + THF  (plastid)

10. GLYOHMETRANS-RXN:NIL, EC 2.1.2.1
   THF + SER ⇌ GLY + METHYLENE-THF + H2O  (plastid)

11. GLYOHMETRANS-RXN:NIL, EC 2.1.2.1
   SER + THF ⇌ METHYLENE-THF + GLY + H2O  (mitochondrion)

12. GCVMULTI-RXN:NIL
   THF + GLY + NAD → CARBON-DIOXIDE + AMMONIUM + METHYLENE-THF + NADH  (mitochondrion)

13. HOMOCYSMETB12-RXN:5-methyltetrahydrofolate--homocysteine S-methyltransferase, EC 2.1.1.13
   HOMO-CYS + 5-METHYL-THF → MET + THF  (cytoplasm)

14. GLYOHMETRANS-RXN:NIL, EC 2.1.2.1
   SER + THF ⇌ GLY + H2O + METHYLENE-THF  (cytoplasm)

15. 1.5.1.20-RXN:Methylenetetrahydrofolate reductase (NADPH)
   H+ + NADH + METHYLENE-THF → 5-METHYL-THF + NAD  (cytoplasm)

16. METHYLENETHFDEHYDROG-NADP-RXN:Methylenetetrahydrofolate dehydrogenase (NADP+), EC 1.5.1.5
   NADP + METHYLENE-THF → NADPH + 5-10-METHENYL-THF  (cytoplasm)

17. METHENYLTHFCYCLOHYDRO-RXN:Methenyltetrahydrofolate cyclohydrolase, EC 3.5.4.9
   5-10-METHENYL-THF + H2O → H+ + 10-FORMYL-THF  (cytoplasm)

18. HOMOCYSMETB12-RXN:5-methyltetrahydrofolate--homocysteine S-methyltransferase, EC 2.1.1.13
   5-METHYL-THF + HOMO-CYS → MET + THF  (cytoplasm)

19. GLYOHMETRANS-RXN:NIL, EC 2.1.2.1
   SER + THF ⇌ METHYLENE-THF + GLY + H2O  (cytoplasm)

20. 1.5.1.20-RXN:Methylenetetrahydrofolate reductase (NADPH)
   H+ + NADH + METHYLENE-THF → 5-METHYL-THF + NAD  (cytoplasm)

21. METHYLENETHFDEHYDROG-NADP-RXN:Methylenetetrahydrofolate dehydrogenase (NADP+), EC 1.5.1.5
   NADP + METHYLENE-THF → NADPH + 5-10-METHENYL-THF  (cytoplasm)

22. METHENYLTHFCYCLOHYDRO-RXN:Methenyltetrahydrofolate cyclohydrolase, EC 3.5.4.9
   5-10-METHENYL-THF + H2O → H+ + 10-FORMYL-THF  (cytoplasm)

23. HOMOCYSMETB12-RXN:5-methyltetrahydrofolate--homocysteine S-methyltransferase, EC 2.1.1.13
   5-METHYL-THF + HOMO-CYS → MET + THF  (cytoplasm)

24. GLYOHMETRANS-RXN:NIL, EC 2.1.2.1
   SER + THF ⇌ METHYLENE-THF + GLY + H2O  (cytoplasm)

25. 1.5.1.20-RXN:Methylenetetrahydrofolate reductase (NADPH)
   H+ + NADH + METHYLENE-THF → 5-METHYL-THF + NAD  (cytoplasm)

26. METHYLENETHFDEHYDROG-NADP-RXN:Methylenetetrahydrofolate dehydrogenase (NADP+), EC 1.5.1.5
   NADP + METHYLENE-THF → NADPH + 5-10-METHENYL-THF  (cytoplasm)

27. METHENYLTHFCYCLOHYDRO-RXN:Methenyltetrahydrofolate cyclohydrolase, EC 3.5.4.9
   5-10-METHENYL-THF + H2O → H+ + 10-FORMYL-THF  (cytoplasm)

Subsystem: folatetransformations